One subsystem of constrainedNodule_amide (diCenzo-Lab/011_2023_Soybean_FBA), a genome-scale metabolic model of an organism or community that the file does not name: 642 reactions and 9 genes (part 1 of 4).
The model file names no subsystems; reactions are grouped by the subsystem or pathway that their identifiers have in BiGG, VMH, KEGG or MetaCyc, so a group may be only a fragment of its pathway.

- Leave_2-KETOGLUTARATE [mitochondrion] + Leave_2K-ADIPATE [cytosol] <=> Leave_2-KETOGLUTARATE [cytosol] + Leave_2K-ADIPATE [mitochondrion]. Leave_R_2KG-2K-ADIPATE_mc, no gene assigned.
- Leave_2-KETOGLUTARATE [mitochondrion] + Leave_MAL [cytosol] <=> Leave_2-KETOGLUTARATE [cytosol] + Leave_MAL [mitochondrion]. Leave_R_2KG_MAL_mc, no gene assigned.
- Leave_2-KETOGLUTARATE [compartment p] + Leave_MAL [cytosol] <=> Leave_2-KETOGLUTARATE [cytosol] + Leave_MAL [compartment p]. Leave_R_2KG_MAL_pc, no gene assigned.
- Leave_2-KETOGLUTARATE [mitochondrion] + Leave_SUC [cytosol] <=> Leave_2-KETOGLUTARATE [cytosol] + Leave_SUC [mitochondrion]. Leave_R_2KG_SUC_mc, no gene assigned.
- Leave_OXALACETIC_ACID [mitochondrion] + Leave_SUC [cytosol] <=> Leave_OXALACETIC_ACID [cytosol] + Leave_SUC [mitochondrion]. Leave_R_OAA_SUC_mc, no gene assigned.
- Leave_CIS-ACONITATE [cytosol] + Leave_OXALACETIC_ACID [mitochondrion] + Leave_PROTON [cytosol] <=> Leave_CIS-ACONITATE [mitochondrion] + Leave_OXALACETIC_ACID [cytosol] + Leave_PROTON [mitochondrion]. Leave_R_OAA_ACONITATE_mc, no gene assigned.
- Leave_CIS-ACONITATE [cytosol] + Leave_MAL [mitochondrion] + Leave_PROTON [cytosol] <=> Leave_CIS-ACONITATE [mitochondrion] + Leave_MAL [cytosol] + Leave_PROTON [mitochondrion]. Leave_R_MAL_ACONITATE_mc, no gene assigned.
- Leave_GLT [compartment p] + Leave_MAL [cytosol] <=> Leave_GLT [cytosol] + Leave_MAL [compartment p]. Leave_R_GLT_MAL_pc, no gene assigned.
- Leave_GLN [mitochondrion] + Leave_GLT [cytosol] <=> Leave_GLN [cytosol] + Leave_GLT [mitochondrion]. Leave_R_GLN_GLU_mc, no gene assigned.
- Leave_GLN [compartment p] + Leave_GLT [cytosol] <=> Leave_GLN [cytosol] + Leave_GLT [compartment p]. Leave_R_GLN_GLU_pc, no gene assigned.
- Leave_GLT [cytosol] + Leave_PRO [mitochondrion] <=> Leave_GLT [mitochondrion] + Leave_PRO [cytosol]. Leave_R_PRO_GLU_mc, no gene assigned.
- 0.25 Leave_ATP [cytosol] + Leave_PRO [cytosol] => 0.25 Leave_ADP [cytosol] + 0.25 Leave_PROTON [cytosol] + Leave_PRO [mitochondrion] + 0.25 Leave_Pi [cytosol]. Leave_R_PRO_cm, no gene assigned.
- Leave_ADP [cytosol] + Leave_ATP [compartment p] + Leave_Pi [cytosol] <=> Leave_ADP [compartment p] + Leave_ATP [cytosol] + Leave_Pi [compartment p]. Leave_R_ATP_ADP_Pi_pc, no gene assigned.
- Leave_AMP [compartment x] + Leave_ATP [cytosol] <=> Leave_AMP [cytosol] + Leave_ATP [compartment x]. Leave_R_AMP_ATP_xc, no gene assigned.
- Leave_AMP [cytosol] + Leave_ATP [mitochondrion] <=> Leave_AMP [mitochondrion] + Leave_ATP [cytosol]. Leave_R_ATP_AMP_mc, no gene assigned.
- Leave_ARACHIDIC_ACID [cytosol] + Leave_ATP [cytosol] + Leave_WATER [cytosol] => Leave_ADP [cytosol] + Leave_ARACHIDIC_ACID [compartment x] + Leave_PROTON [cytosol] + Leave_Pi [cytosol]. Leave_R_ARACHIDIC_ACID_xc, no gene assigned.
- Leave_ADP [cytosol] + Leave_ATP [compartment x] <=> Leave_ADP [compartment x] + Leave_ATP [cytosol]. Leave_R_ATP_ADP_xc, no gene assigned.
- 2 Leave_ATP [cytosol] + Leave_PALMITATE [cytosol] + 2 Leave_WATER [cytosol] => 2 Leave_ADP [cytosol] + Leave_PALMITATE [compartment x] + 2 Leave_PROTON [cytosol] + 2 Leave_Pi [cytosol]. Leave_R_PALMITATE_rev_xc, no gene assigned.
- Leave_MAL [mitochondrion] + Leave_PROTON [cytosol] + Leave_THREO-DS-ISO-CITRATE [cytosol] <=> Leave_MAL [cytosol] + Leave_PROTON [mitochondrion] + Leave_THREO-DS-ISO-CITRATE [mitochondrion]. Leave_R_MAL_ISOCITRATE_mc, no gene assigned.
- Leave_MAL [cytosol] + Leave_OXALACETIC_ACID [mitochondrion] <=> Leave_MAL [mitochondrion] + Leave_OXALACETIC_ACID [cytosol]. Leave_R_OAA_MAL_mc, no gene assigned.
- Leave_CIT [cytosol] + Leave_OXALACETIC_ACID [mitochondrion] + Leave_PROTON [cytosol] <=> Leave_CIT [mitochondrion] + Leave_OXALACETIC_ACID [cytosol] + Leave_PROTON [mitochondrion]. Leave_R_OAA_CIT_mc, no gene assigned.
- 0.25 Leave_ATP [cytosol] + Leave_OXALACETIC_ACID [cytosol] => 0.25 Leave_ADP [cytosol] + Leave_OXALACETIC_ACID [compartment x] + 0.25 Leave_PROTON [cytosol] + 0.25 Leave_Pi [cytosol]. Leave_R_OAA_cx, no gene assigned.
- 0.25 Leave_ATP [cytosol] + Leave_OXALACETIC_ACID [compartment x] => 0.25 Leave_ADP [cytosol] + Leave_OXALACETIC_ACID [cytosol] + 0.25 Leave_PROTON [cytosol] + 0.25 Leave_Pi [cytosol]. Leave_R_OAA_xc, no gene assigned.
- Leave_PROTON [compartment p] + Leave_Pi [compartment p] <=> Leave_PROTON [cytosol] + Leave_Pi [cytosol]. Leave_R_Pi_H+_pc, no gene assigned.
- 0.25 Leave_ATP [cytosol] + 0.75 Leave_PROTON [cytosol] => 0.25 Leave_ADP [cytosol] + Leave_PROTON [mitochondrion] + 0.25 Leave_Pi [cytosol]. Leave_R_PROTON_cm, no gene assigned.
- 0.25 Leave_ATP [cytosol] + Leave_PROTON [mitochondrion] => 0.25 Leave_ADP [cytosol] + 1.25 Leave_PROTON [cytosol] + 0.25 Leave_Pi [cytosol]. Leave_R_PROTON_mc, no gene assigned.
- 0.25 Leave_ATP [cytosol] + 0.75 Leave_PROTON [cytosol] => 0.25 Leave_ADP [cytosol] + Leave_PROTON [compartment p] + 0.25 Leave_Pi [cytosol]. Leave_R_PROTON_cp, no gene assigned.
- 0.25 Leave_ATP [cytosol] + Leave_PROTON [compartment p] => 0.25 Leave_ADP [cytosol] + 1.25 Leave_PROTON [cytosol] + 0.25 Leave_Pi [cytosol]. Leave_R_PROTON_pc, no gene assigned.
- 0.25 Leave_ATP [cytosol] + 0.75 Leave_PROTON [cytosol] => 0.25 Leave_ADP [cytosol] + Leave_PROTON [compartment x] + 0.25 Leave_Pi [cytosol]. Leave_R_PROTON_cx, no gene assigned.
- 0.25 Leave_ATP [cytosol] + Leave_PROTON [compartment x] => 0.25 Leave_ADP [cytosol] + 1.25 Leave_PROTON [cytosol] + 0.25 Leave_Pi [cytosol]. Leave_R_PROTON_xc, no gene assigned.
- Leave_DIHYDROXY-ACETONE-PHOSPHATE [compartment p] + Leave_Pi [cytosol] <=> Leave_DIHYDROXY-ACETONE-PHOSPHATE [cytosol] + Leave_Pi [compartment p]. Leave_R_DHAP_Pi_pc, no gene assigned.
- Leave_PHOSPHO-ENOL-PYRUVATE [compartment p] + Leave_Pi [cytosol] <=> Leave_PHOSPHO-ENOL-PYRUVATE [cytosol] + Leave_Pi [compartment p]. Leave_R_PEP_Pi_pc, no gene assigned.
- Leave_Pi [cytosol] + Leave_XYLULOSE-5-PHOSPHATE [compartment p] <=> Leave_Pi [compartment p] + Leave_XYLULOSE-5-PHOSPHATE [cytosol]. Leave_R_X5P_Pi_pc, no gene assigned.
- Leave_Pi [cytosol] + Leave_SUC [mitochondrion] <=> Leave_Pi [mitochondrion] + Leave_SUC [cytosol]. Leave_R_SUC_Pi_mc, no gene assigned.
- 0.25 Leave_ATP [cytosol] + Leave_Pi [mitochondrion] => 0.25 Leave_ADP [cytosol] + 0.25 Leave_PROTON [cytosol] + 1.25 Leave_Pi [cytosol]. Leave_R_Pi_H+_mc, no gene assigned.
- 0.25 Leave_ATP [cytosol] + 0.75 Leave_Pi [cytosol] => 0.25 Leave_ADP [cytosol] + 0.25 Leave_PROTON [cytosol] + Leave_Pi [mitochondrion]. Leave_R_Pi_H+_cm, no gene assigned.
- 0.25 Leave_ATP [cytosol] + 0.75 Leave_Pi [cytosol] => 0.25 Leave_ADP [cytosol] + 0.25 Leave_PROTON [cytosol] + Leave_Pi [compartment x]. Leave_R_Pi_cx, no gene assigned.
- 0.25 Leave_ATP [cytosol] + Leave_Pi [compartment x] => 0.25 Leave_ADP [cytosol] + 0.25 Leave_PROTON [cytosol] + 1.25 Leave_Pi [cytosol]. Leave_R_Pi_xc, no gene assigned.
- 0.25 Leave_ATP [cytosol] + Leave_MAL [cytosol] => 0.25 Leave_ADP [cytosol] + Leave_MAL [compartment x] + 0.25 Leave_PROTON [cytosol] + 0.25 Leave_Pi [cytosol]. Leave_R_MAL_cx, no gene assigned.
- 0.25 Leave_ATP [cytosol] + Leave_MAL [compartment x] => 0.25 Leave_ADP [cytosol] + Leave_MAL [cytosol] + 0.25 Leave_PROTON [cytosol] + 0.25 Leave_Pi [cytosol]. Leave_R_MAL_xc, no gene assigned.
- Leave_10-FORMYL-THF [cytosol] + 0.25 Leave_ATP [cytosol] => Leave_10-FORMYL-THF [compartment p] + 0.25 Leave_ADP [cytosol] + 0.25 Leave_PROTON [cytosol] + 0.25 Leave_Pi [cytosol]. Leave_R_10-FORMYL-THF_cp, no gene assigned.
- Leave_10-FORMYL-THF [compartment p] + 0.25 Leave_ATP [cytosol] => Leave_10-FORMYL-THF [cytosol] + 0.25 Leave_ADP [cytosol] + 0.25 Leave_PROTON [cytosol] + 0.25 Leave_Pi [cytosol]. Leave_R_10-FORMYL-THF_pc, no gene assigned.
- Leave_3-KETOBUTYRATE [cytosol] + 0.25 Leave_ATP [cytosol] => Leave_3-KETOBUTYRATE [mitochondrion] + 0.25 Leave_ADP [cytosol] + 0.25 Leave_PROTON [cytosol] + 0.25 Leave_Pi [cytosol]. Leave_R_2KETOBUTYRYL-TRANS_cm, no gene assigned.
- Leave_3-KETOBUTYRATE [mitochondrion] + 0.25 Leave_ATP [cytosol] => Leave_3-KETOBUTYRATE [cytosol] + 0.25 Leave_ADP [cytosol] + 0.25 Leave_PROTON [cytosol] + 0.25 Leave_Pi [cytosol]. Leave_R_2KETOBUTYRYL-TRANS_mc, no gene assigned.
- Leave_2-OXOBUTANOATE [cytosol] + 0.25 Leave_ATP [cytosol] => Leave_2-OXOBUTANOATE [compartment p] + 0.25 Leave_ADP [cytosol] + 0.25 Leave_PROTON [cytosol] + 0.25 Leave_Pi [cytosol]. Leave_R_2OXOBUT-TRANS_cp, no gene assigned.
- Leave_2-OXOBUTANOATE [compartment p] + 0.25 Leave_ATP [cytosol] => Leave_2-OXOBUTANOATE [cytosol] + 0.25 Leave_ADP [cytosol] + 0.25 Leave_PROTON [cytosol] + 0.25 Leave_Pi [cytosol]. Leave_R_2OXOBUT-TRANS_pc, no gene assigned.
- Leave_4-AMINO-BUTYRATE [cytosol] + 0.25 Leave_ATP [cytosol] => Leave_4-AMINO-BUTYRATE [mitochondrion] + 0.25 Leave_ADP [cytosol] + 0.25 Leave_PROTON [cytosol] + 0.25 Leave_Pi [cytosol]. Leave_R_4-AMINO-BUTYRATE_cm, no gene assigned.
- Leave_4-AMINO-BUTYRATE [mitochondrion] + 0.25 Leave_ATP [cytosol] => Leave_4-AMINO-BUTYRATE [cytosol] + 0.25 Leave_ADP [cytosol] + 0.25 Leave_PROTON [cytosol] + 0.25 Leave_Pi [cytosol]. Leave_R_4-AMINO-BUTYRATE_mc, no gene assigned.
- Leave_5-METHYL-THF [cytosol] + 0.25 Leave_ATP [cytosol] => Leave_5-METHYL-THF [compartment p] + 0.25 Leave_ADP [cytosol] + 0.25 Leave_PROTON [cytosol] + 0.25 Leave_Pi [cytosol]. Leave_R_5-METHYL-THF_cp, no gene assigned.
- Leave_5-METHYL-THF [compartment p] + 0.25 Leave_ATP [cytosol] => Leave_5-METHYL-THF [cytosol] + 0.25 Leave_ADP [cytosol] + 0.25 Leave_PROTON [cytosol] + 0.25 Leave_Pi [cytosol]. Leave_R_5-METHYL-THF_pc, no gene assigned.
- Leave_ACETALD [cytosol] + 0.25 Leave_ATP [cytosol] => Leave_ACETALD [mitochondrion] + 0.25 Leave_ADP [cytosol] + 0.25 Leave_PROTON [cytosol] + 0.25 Leave_Pi [cytosol]. Leave_R_ACETALD_cm, no gene assigned.
- Leave_ACETALD [mitochondrion] + 0.25 Leave_ATP [cytosol] => Leave_ACETALD [cytosol] + 0.25 Leave_ADP [cytosol] + 0.25 Leave_PROTON [cytosol] + 0.25 Leave_Pi [cytosol]. Leave_R_ACETALD_mc, no gene assigned.
- Leave_ACET [cytosol] + 0.25 Leave_ATP [cytosol] => Leave_ACET [mitochondrion] + 0.25 Leave_ADP [cytosol] + 0.25 Leave_PROTON [cytosol] + 0.25 Leave_Pi [cytosol]. Leave_R_ACET_cm, no gene assigned.
- Leave_ACET [mitochondrion] + 0.25 Leave_ATP [cytosol] => Leave_ACET [cytosol] + 0.25 Leave_ADP [cytosol] + 0.25 Leave_PROTON [cytosol] + 0.25 Leave_Pi [cytosol]. Leave_R_ACET_mc, no gene assigned.
- Leave_ACET [cytosol] + 0.25 Leave_ATP [cytosol] => Leave_ACET [compartment p] + 0.25 Leave_ADP [cytosol] + 0.25 Leave_PROTON [cytosol] + 0.25 Leave_Pi [cytosol]. Leave_R_ACET_cp, no gene assigned.
- Leave_ACET [compartment p] + 0.25 Leave_ATP [cytosol] => Leave_ACET [cytosol] + 0.25 Leave_ADP [cytosol] + 0.25 Leave_PROTON [cytosol] + 0.25 Leave_Pi [cytosol]. Leave_R_ACET_pc, no gene assigned.
- Leave_AMP [cytosol] + 0.25 Leave_ATP [cytosol] => 0.25 Leave_ADP [cytosol] + Leave_AMP [compartment p] + 0.25 Leave_PROTON [cytosol] + 0.25 Leave_Pi [cytosol]. Leave_R_AMP_cp, no gene assigned.
- Leave_AMP [compartment p] + 0.25 Leave_ATP [cytosol] => 0.25 Leave_ADP [cytosol] + Leave_AMP [cytosol] + 0.25 Leave_PROTON [cytosol] + 0.25 Leave_Pi [cytosol]. Leave_R_AMP_pc, no gene assigned.
- Leave_ARG [cytosol] + 0.25 Leave_ATP [cytosol] => 0.25 Leave_ADP [cytosol] + Leave_ARG [mitochondrion] + 0.25 Leave_PROTON [cytosol] + 0.25 Leave_Pi [cytosol]. Leave_R_ARG_cm, no gene assigned.
- Leave_ARG [mitochondrion] + Leave_L-ORNITHINE [cytosol] <=> Leave_ARG [cytosol] + Leave_L-ORNITHINE [mitochondrion]. Leave_R_ARG_ORNITHINE_mc, no gene assigned.
- Leave_ARG [mitochondrion] + 0.25 Leave_ATP [cytosol] => 0.25 Leave_ADP [cytosol] + Leave_ARG [cytosol] + 0.25 Leave_PROTON [cytosol] + 0.25 Leave_Pi [cytosol]. Leave_R_ARG_mc, no gene assigned.
- 0.25 Leave_ATP [cytosol] + Leave_LINOLENIC_ACID [cytosol] => 0.25 Leave_ADP [cytosol] + Leave_LINOLENIC_ACID [compartment p] + 0.25 Leave_PROTON [mitochondrion] + 0.25 Leave_Pi [mitochondrion]. Leave_R_Alpha-Linolenate_cp, no gene assigned.
- 0.25 Leave_ATP [cytosol] + Leave_LINOLENIC_ACID [compartment p] => 0.25 Leave_ADP [cytosol] + 0.25 Leave_PROTON [mitochondrion] + 0.25 Leave_Pi [mitochondrion] + Leave_LINOLENIC_ACID [cytosol]. Leave_R_Alpha-Linolenate_pc, no gene assigned.
- 0.25 Leave_ATP [cytosol] + Leave_CPD-4211 [cytosol] => 0.25 Leave_ADP [cytosol] + Leave_CPD-4211 [compartment x] + 0.25 Leave_PROTON [cytosol] + 0.25 Leave_Pi [cytosol]. Leave_R_CPD-4211_cx, no gene assigned.
- 0.25 Leave_ATP [cytosol] + Leave_CPD-4211 [compartment x] => 0.25 Leave_ADP [cytosol] + Leave_CPD-4211 [cytosol] + 0.25 Leave_PROTON [cytosol] + 0.25 Leave_Pi [cytosol]. Leave_R_CPD-4211_xc, no gene assigned.
- 0.25 Leave_ATP [cytosol] + Leave_CPD-499 [cytosol] => 0.25 Leave_ADP [cytosol] + Leave_CPD-499 [compartment x] + 0.25 Leave_PROTON [cytosol] + 0.25 Leave_Pi [cytosol]. Leave_R_CPD-499_cx, no gene assigned.
- 0.25 Leave_ATP [cytosol] + Leave_CPD-499 [compartment x] => 0.25 Leave_ADP [cytosol] + Leave_CPD-499 [cytosol] + 0.25 Leave_PROTON [cytosol] + 0.25 Leave_Pi [cytosol]. Leave_R_CPD-499_xc, no gene assigned.
- 0.25 Leave_ATP [cytosol] + Leave_CYS [cytosol] => 0.25 Leave_ADP [cytosol] + Leave_CYS [mitochondrion] + 0.25 Leave_PROTON [cytosol] + 0.25 Leave_Pi [cytosol]. Leave_R_CYS_cm, no gene assigned.
- 0.25 Leave_ATP [cytosol] + Leave_CYS [mitochondrion] => 0.25 Leave_ADP [cytosol] + Leave_CYS [cytosol] + 0.25 Leave_PROTON [cytosol] + 0.25 Leave_Pi [cytosol]. Leave_R_CYS_mc, no gene assigned.
- 0.25 Leave_ATP [cytosol] + Leave_CYS [cytosol] => 0.25 Leave_ADP [cytosol] + Leave_CYS [compartment p] + 0.25 Leave_PROTON [cytosol] + 0.25 Leave_Pi [cytosol]. Leave_R_CYS_cp, no gene assigned.
- 0.25 Leave_ATP [cytosol] + Leave_CYS [compartment p] => 0.25 Leave_ADP [cytosol] + Leave_CYS [cytosol] + 0.25 Leave_PROTON [cytosol] + 0.25 Leave_Pi [cytosol]. Leave_R_CYS_pc, no gene assigned.
- 0.25 Leave_ATP [cytosol] + Leave_DELTA3-ISOPENTENYL-PP [cytosol] => 0.25 Leave_ADP [cytosol] + Leave_DELTA3-ISOPENTENYL-PP [compartment p] + 0.25 Leave_PROTON [cytosol] + 0.25 Leave_Pi [cytosol]. Leave_R_DELTA3-ISOPENTENYL-PP_cp, no gene assigned.
- 0.25 Leave_ATP [cytosol] + Leave_DELTA3-ISOPENTENYL-PP [compartment p] => 0.25 Leave_ADP [cytosol] + Leave_DELTA3-ISOPENTENYL-PP [cytosol] + 0.25 Leave_PROTON [cytosol] + 0.25 Leave_Pi [cytosol]. Leave_R_DELTA3-ISOPENTENYL-PP_pc, no gene assigned.
- 0.25 Leave_ATP [cytosol] + Leave_DELTA3-ISOPENTENYL-PP [cytosol] => 0.25 Leave_ADP [cytosol] + Leave_DELTA3-ISOPENTENYL-PP [compartment x] + 0.25 Leave_PROTON [cytosol] + 0.25 Leave_Pi [cytosol]. Leave_R_DELTA3-ISOPENTENYL-PP_cx, no gene assigned.
- 0.25 Leave_ATP [cytosol] + Leave_DELTA3-ISOPENTENYL-PP [compartment x] => 0.25 Leave_ADP [cytosol] + Leave_DELTA3-ISOPENTENYL-PP [cytosol] + 0.25 Leave_PROTON [cytosol] + 0.25 Leave_Pi [cytosol]. Leave_R_DELTA3-ISOPENTENYL-PP_xc, no gene assigned.
- 0.25 Leave_ATP [cytosol] + Leave_DI-H-OROTATE [cytosol] => 0.25 Leave_ADP [cytosol] + Leave_DI-H-OROTATE [compartment p] + 0.25 Leave_PROTON [cytosol] + 0.25 Leave_Pi [cytosol]. Leave_R_DI-H-OROTATE_cp, no gene assigned.
- 0.25 Leave_ATP [cytosol] + Leave_DI-H-OROTATE [compartment p] => 0.25 Leave_ADP [cytosol] + Leave_DI-H-OROTATE [cytosol] + 0.25 Leave_PROTON [cytosol] + 0.25 Leave_Pi [cytosol]. Leave_R_DI-H-OROTATE_pc, no gene assigned.
- 0.25 Leave_ATP [cytosol] + Leave_DUMP [cytosol] => 0.25 Leave_ADP [cytosol] + Leave_DUMP [mitochondrion] + 0.25 Leave_PROTON [cytosol] + 0.25 Leave_Pi [cytosol]. Leave_R_DUMP_cm, no gene assigned.
- 0.25 Leave_ATP [cytosol] + Leave_DUMP [mitochondrion] => 0.25 Leave_ADP [cytosol] + Leave_DUMP [cytosol] + 0.25 Leave_PROTON [cytosol] + 0.25 Leave_Pi [cytosol]. Leave_R_DUMP_mc, no gene assigned.
- 0.25 Leave_ATP [cytosol] + Leave_FORMATE [cytosol] => 0.25 Leave_ADP [cytosol] + Leave_FORMATE [compartment p] + 0.25 Leave_PROTON [cytosol] + 0.25 Leave_Pi [cytosol]. Leave_R_FORMATE_cp, no gene assigned.
- 0.25 Leave_ATP [cytosol] + Leave_FORMATE [compartment p] => 0.25 Leave_ADP [cytosol] + Leave_FORMATE [cytosol] + 0.25 Leave_PROTON [cytosol] + 0.25 Leave_Pi [cytosol]. Leave_R_FORMATE_pc, no gene assigned.
- 0.25 Leave_ATP [cytosol] + Leave_FUM [cytosol] => 0.25 Leave_ADP [cytosol] + Leave_FUM [compartment p] + 0.25 Leave_PROTON [cytosol] + 0.25 Leave_Pi [cytosol]. Leave_R_FUM_cp, no gene assigned.
- 0.25 Leave_ATP [cytosol] + Leave_FUM [compartment p] => 0.25 Leave_ADP [cytosol] + Leave_FUM [cytosol] + 0.25 Leave_PROTON [cytosol] + 0.25 Leave_Pi [cytosol]. Leave_R_FUM_pc, no gene assigned.
- 0.25 Leave_ATP [cytosol] + Leave_GLT [cytosol] => 0.25 Leave_ADP [cytosol] + Leave_GLT [compartment x] + 0.25 Leave_PROTON [cytosol] + 0.25 Leave_Pi [cytosol]. Leave_R_GLT_cx, no gene assigned.
- 0.25 Leave_ATP [cytosol] + Leave_GLT [compartment x] => 0.25 Leave_ADP [cytosol] + Leave_GLT [cytosol] + 0.25 Leave_PROTON [cytosol] + 0.25 Leave_Pi [cytosol]. Leave_R_GLT_xc, no gene assigned.
- 0.25 Leave_ATP [cytosol] + Leave_GLYCERATE [cytosol] => 0.25 Leave_ADP [cytosol] + Leave_GLYCERATE [compartment p] + 0.25 Leave_PROTON [cytosol] + 0.25 Leave_Pi [cytosol]. Leave_R_GLYCERATE_cp, no gene assigned.
- 0.25 Leave_ATP [cytosol] + Leave_GLYCERATE [compartment p] => 0.25 Leave_ADP [cytosol] + Leave_GLYCERATE [cytosol] + 0.25 Leave_PROTON [cytosol] + 0.25 Leave_Pi [cytosol]. Leave_R_GLYCERATE_pc, no gene assigned.
- 0.25 Leave_ATP [cytosol] + Leave_GLYCERATE [cytosol] => 0.25 Leave_ADP [cytosol] + Leave_GLYCERATE [compartment x] + 0.25 Leave_PROTON [cytosol] + 0.25 Leave_Pi [cytosol]. Leave_R_Glycerate_cx, no gene assigned.
- 0.25 Leave_ATP [cytosol] + Leave_GLYCERATE [compartment x] => 0.25 Leave_ADP [cytosol] + Leave_GLYCERATE [cytosol] + 0.25 Leave_PROTON [cytosol] + 0.25 Leave_Pi [cytosol]. Leave_R_Glycerate_xc, no gene assigned.
- 0.25 Leave_ATP [cytosol] + Leave_GLYOX [cytosol] => 0.25 Leave_ADP [cytosol] + Leave_GLYOX [compartment p] + 0.25 Leave_PROTON [cytosol] + 0.25 Leave_Pi [cytosol]. Leave_R_GLYOX_cp, no gene assigned.
- 0.25 Leave_ATP [cytosol] + Leave_GLYOX [compartment p] => 0.25 Leave_ADP [cytosol] + Leave_GLYOX [cytosol] + 0.25 Leave_PROTON [cytosol] + 0.25 Leave_Pi [cytosol]. Leave_R_GLYOX_pc, no gene assigned.
- 0.25 Leave_ATP [cytosol] + Leave_GLYOX [cytosol] => 0.25 Leave_ADP [cytosol] + Leave_GLYOX [compartment x] + 0.25 Leave_PROTON [cytosol] + 0.25 Leave_Pi [cytosol]. Leave_R_GLYOX_cx, no gene assigned.
- 0.25 Leave_ATP [cytosol] + Leave_GLYOX [compartment x] => 0.25 Leave_ADP [cytosol] + Leave_GLYOX [cytosol] + 0.25 Leave_PROTON [cytosol] + 0.25 Leave_Pi [cytosol]. Leave_R_GLYOX_xc, no gene assigned.
- 0.25 Leave_ATP [cytosol] + Leave_PRO [mitochondrion] => 0.25 Leave_ADP [cytosol] + 0.25 Leave_PROTON [cytosol] + Leave_PRO [cytosol] + 0.25 Leave_Pi [cytosol]. Leave_R_PRO_mc, no gene assigned.
- 0.25 Leave_ATP [cytosol] + Leave_PRO [cytosol] => 0.25 Leave_ADP [cytosol] + 0.25 Leave_PROTON [cytosol] + Leave_PRO [compartment p] + 0.25 Leave_Pi [cytosol]. Leave_R_PRO_cp, no gene assigned.
- 0.25 Leave_ATP [cytosol] + Leave_PRO [compartment p] => 0.25 Leave_ADP [cytosol] + 0.25 Leave_PROTON [cytosol] + Leave_PRO [cytosol] + 0.25 Leave_Pi [cytosol]. Leave_R_PRO_pc, no gene assigned.
- Leave_ASCORBATE [mitochondrion] + Leave_CPD-330 [cytosol] <=> Leave_ASCORBATE [cytosol] + Leave_CPD-330 [mitochondrion]. Leave_R_ASCORBATE_CPD-330_mc, no gene assigned.
- Leave_CARBON-DIOXIDE [mitochondrion] <=> Leave_CARBON-DIOXIDE [cytosol]. Leave_R_CO2_mc, no gene assigned.
- Leave_CARBON-DIOXIDE [compartment p] <=> Leave_CARBON-DIOXIDE [cytosol]. Leave_R_CO2_pc, no gene assigned.
- Leave_CARBON-DIOXIDE [compartment x] <=> Leave_CARBON-DIOXIDE [cytosol]. Leave_R_CO2_xc, no gene assigned.
- Leave_G3P [cytosol] + Leave_GAP [compartment p] <=> Leave_G3P [compartment p] + Leave_GAP [cytosol]. Leave_R_GAP_3PGA_pc, no gene assigned.
- Leave_CO-A [cytosol] + Leave_GLUTACONYL-COA [mitochondrion] <=> Leave_CO-A [mitochondrion] + Leave_GLUTACONYL-COA [cytosol]. Leave_R_GLUTACONYL-COA_CO-A_mc, no gene assigned.
- Leave_CO-A [cytosol] + Leave_GLUTACONYL-COA [compartment x] <=> Leave_CO-A [compartment x] + Leave_GLUTACONYL-COA [cytosol]. Leave_R_GLUTACONYL-COA_CO-A_xc, no gene assigned.
- Leave_WATER [compartment p] <=> Leave_WATER [cytosol]. Leave_R_H2O_pc, no gene assigned.
- Leave_WATER [compartment x] <=> Leave_WATER [cytosol]. Leave_R_H2O_xc, no gene assigned.
- Leave_OXYGEN-MOLECULE [mitochondrion] <=> Leave_OXYGEN-MOLECULE [cytosol]. Leave_R_O2_mc, no gene assigned.
- Leave_OXYGEN-MOLECULE [compartment p] <=> Leave_OXYGEN-MOLECULE [cytosol]. Leave_R_O2_pc, no gene assigned.
- Leave_OXYGEN-MOLECULE [compartment x] <=> Leave_OXYGEN-MOLECULE [cytosol]. Leave_R_O2_xc, no gene assigned.
- Leave_ADENOSYL-HOMO-CYS [cytosol] + Leave_S-ADENOSYLMETHIONINE [compartment p] <=> Leave_ADENOSYL-HOMO-CYS [compartment p] + Leave_S-ADENOSYLMETHIONINE [cytosol]. Leave_R_SAM_SHAC_pc, no gene assigned.
- Leave_Ubiquinols [cytosol] + Leave_Ubiquinones [mitochondrion] <=> Leave_Ubiquinols [mitochondrion] + Leave_Ubiquinones [cytosol]. Leave_R_UBIQUINONE_UBIQUINOL_mc, no gene assigned.
- Root_2-KETOGLUTARATE [mitochondrion] + Root_2K-ADIPATE [cytosol] <=> Root_2-KETOGLUTARATE [cytosol] + Root_2K-ADIPATE [mitochondrion]. Root_R_2KG-2K-ADIPATE_mc, no gene assigned.
- Root_2-KETOGLUTARATE [mitochondrion] + Root_CIT [cytosol] + Root_PROTON [cytosol] <=> Root_2-KETOGLUTARATE [cytosol] + Root_CIT [mitochondrion] + Root_PROTON [mitochondrion]. Root_R_2KG_CIT_mc, no gene assigned.
- Root_2-KETOGLUTARATE [compartment p] + Root_MAL [cytosol] <=> Root_2-KETOGLUTARATE [cytosol] + Root_MAL [compartment p]. Root_R_2KG_MAL_pc, no gene assigned.
- Root_2-KETOGLUTARATE [cytosol] + 0.25 Root_ATP [cytosol] => Root_2-KETOGLUTARATE [compartment x] + 0.25 Root_ADP [cytosol] + 0.25 Root_PROTON [cytosol] + 0.25 Root_Pi [cytosol]. Root_R_2-KETOGLUTARATE_cx, no gene assigned.
- Root_2-KETOGLUTARATE [compartment x] + 0.25 Root_ATP [cytosol] => Root_2-KETOGLUTARATE [cytosol] + 0.25 Root_ADP [cytosol] + 0.25 Root_PROTON [cytosol] + 0.25 Root_Pi [cytosol]. Root_R_2-KETOGLUTARATE_xc, no gene assigned.
- Root_ADP [cytosol] + Root_ATP [compartment p] + Root_Pi [cytosol] <=> Root_ADP [compartment p] + Root_ATP [cytosol] + Root_Pi [compartment p]. Root_R_ATP_ADP_Pi_pc, no gene assigned.
- Root_AMP [compartment x] + Root_ATP [cytosol] <=> Root_AMP [cytosol] + Root_ATP [compartment x]. Root_R_AMP_ATP_xc, no gene assigned.
- Root_AMP [cytosol] + Root_ATP [mitochondrion] <=> Root_AMP [mitochondrion] + Root_ATP [cytosol]. Root_R_ATP_AMP_mc, no gene assigned.
- Root_ADP [cytosol] + Root_ATP [mitochondrion] <=> Root_ADP [mitochondrion] + Root_ATP [cytosol]. Root_R_ATP_ADP_mc, no gene assigned.
- Root_ADP [cytosol] + Root_ATP [compartment x] <=> Root_ADP [compartment x] + Root_ATP [cytosol]. Root_R_ATP_ADP_xc, no gene assigned.
- Root_10-FORMYL-THF [cytosol] + 0.25 Root_ATP [cytosol] => Root_10-FORMYL-THF [compartment p] + 0.25 Root_ADP [cytosol] + 0.25 Root_PROTON [cytosol] + 0.25 Root_Pi [cytosol]. Root_R_10-FORMYL-THF_cp, no gene assigned.
- Root_10-FORMYL-THF [compartment p] + 0.25 Root_ATP [cytosol] => Root_10-FORMYL-THF [cytosol] + 0.25 Root_ADP [cytosol] + 0.25 Root_PROTON [cytosol] + 0.25 Root_Pi [cytosol]. Root_R_10-FORMYL-THF_pc, no gene assigned.
- Root_CIT [cytosol] + Root_MAL [mitochondrion] + Root_PROTON [cytosol] <=> Root_CIT [mitochondrion] + Root_MAL [cytosol] + Root_PROTON [mitochondrion]. Root_R_MAL_CIT_mc, no gene assigned.
- Root_CIS-ACONITATE [cytosol] + Root_CIT [mitochondrion] <=> Root_CIS-ACONITATE [mitochondrion] + Root_CIT [cytosol]. Root_R_CIT_ACONITATE_mc, no gene assigned.
- Root_CIS-ACONITATE [cytosol] + Root_OXALACETIC_ACID [mitochondrion] + Root_PROTON [cytosol] <=> Root_CIS-ACONITATE [mitochondrion] + Root_OXALACETIC_ACID [cytosol] + Root_PROTON [mitochondrion]. Root_R_OAA_ACONITATE_mc, no gene assigned.
- Root_OXALACETIC_ACID [mitochondrion] + Root_Pi [cytosol] <=> Root_OXALACETIC_ACID [cytosol] + Root_Pi [mitochondrion]. Root_R_OAA_Pi_mc, no gene assigned.
- Root_OXALACETIC_ACID [mitochondrion] + Root_SUC [cytosol] <=> Root_OXALACETIC_ACID [cytosol] + Root_SUC [mitochondrion]. Root_R_OAA_SUC_mc, no gene assigned.
- 0.25 Root_ATP [cytosol] + Root_OXALACETIC_ACID [cytosol] => 0.25 Root_ADP [cytosol] + Root_OXALACETIC_ACID [compartment x] + 0.25 Root_PROTON [cytosol] + 0.25 Root_Pi [cytosol]. Root_R_OAA_cx, no gene assigned.
- 0.25 Root_ATP [cytosol] + Root_OXALACETIC_ACID [compartment x] => 0.25 Root_ADP [cytosol] + Root_OXALACETIC_ACID [cytosol] + 0.25 Root_PROTON [cytosol] + 0.25 Root_Pi [cytosol]. Root_R_OAA_xc, no gene assigned.
- Root_PROTON [compartment p] + Root_Pi [compartment p] <=> Root_PROTON [cytosol] + Root_Pi [cytosol]. Root_R_Pi_H+_pc, no gene assigned.
- Root_CIT [cytosol] + Root_PROTON [cytosol] + Root_SUC [mitochondrion] <=> Root_CIT [mitochondrion] + Root_PROTON [mitochondrion] + Root_SUC [cytosol]. Root_R_SUC_CIT_mc, no gene assigned.
- 0.25 Root_ATP [cytosol] + Root_PROTON [mitochondrion] => 0.25 Root_ADP [cytosol] + 1.25 Root_PROTON [cytosol] + 0.25 Root_Pi [cytosol]. Root_R_PROTON_mc, no gene assigned.
- 0.25 Root_ATP [cytosol] + 0.75 Root_PROTON [cytosol] => 0.25 Root_ADP [cytosol] + Root_PROTON [mitochondrion] + 0.25 Root_Pi [cytosol]. Root_R_PROTON_cm, no gene assigned.
- Root_GLC-6-P [compartment p] + Root_Pi [cytosol] <=> Root_GLC-6-P [cytosol] + Root_Pi [compartment p]. Root_R_G6P_Pi_pc, no gene assigned.
- Root_GAP [compartment p] + Root_Pi [cytosol] <=> Root_GAP [cytosol] + Root_Pi [compartment p]. Root_R_GAP_Pi_pc, no gene assigned.
- Root_PHOSPHO-ENOL-PYRUVATE [compartment p] + Root_Pi [cytosol] <=> Root_PHOSPHO-ENOL-PYRUVATE [cytosol] + Root_Pi [compartment p]. Root_R_PEP_Pi_pc, no gene assigned.
- Root_Pi [cytosol] + Root_XYLULOSE-5-PHOSPHATE [compartment p] <=> Root_Pi [compartment p] + Root_XYLULOSE-5-PHOSPHATE [cytosol]. Root_R_X5P_Pi_pc, no gene assigned.
- Root_MAL [mitochondrion] + Root_Pi [cytosol] <=> Root_MAL [cytosol] + Root_Pi [mitochondrion]. Root_R_MAL_Pi_mc, no gene assigned.
- Root_GLT [compartment p] + Root_MAL [cytosol] <=> Root_GLT [cytosol] + Root_MAL [compartment p]. Root_R_GLT_MAL_pc, no gene assigned.
- Root_GLN [mitochondrion] + Root_GLT [cytosol] <=> Root_GLN [cytosol] + Root_GLT [mitochondrion]. Root_R_GLN_GLU_mc, no gene assigned.
- Root_GLN [compartment p] + Root_GLT [cytosol] <=> Root_GLN [cytosol] + Root_GLT [compartment p]. Root_R_GLN_GLU_pc, no gene assigned.
- Root_GLT [cytosol] + Root_L-ASPARTATE [mitochondrion] <=> Root_GLT [mitochondrion] + Root_L-ASPARTATE [cytosol]. Root_R_L-ASPARTATE_GLU_mc, no gene assigned.
- 0.25 Root_ATP [cytosol] + Root_L-ASPARTATE [cytosol] => 0.25 Root_ADP [cytosol] + Root_L-ASPARTATE [compartment p] + 0.25 Root_PROTON [cytosol] + 0.25 Root_Pi [cytosol]. Root_R_L-ASPARTATE_cp, no gene assigned.
- 0.25 Root_ATP [cytosol] + Root_L-ASPARTATE [compartment p] => 0.25 Root_ADP [cytosol] + Root_L-ASPARTATE [cytosol] + 0.25 Root_PROTON [cytosol] + 0.25 Root_Pi [cytosol]. Root_R_L-ASPARTATE_pc, no gene assigned.
- 0.25 Root_ATP [cytosol] + Root_L-ASPARTATE [cytosol] => 0.25 Root_ADP [cytosol] + Root_L-ASPARTATE [compartment x] + 0.25 Root_PROTON [cytosol] + 0.25 Root_Pi [cytosol]. Root_R_L-ASPARTATE_cx, no gene assigned.
- 0.25 Root_ATP [cytosol] + Root_L-ASPARTATE [compartment x] => 0.25 Root_ADP [cytosol] + Root_L-ASPARTATE [cytosol] + 0.25 Root_PROTON [cytosol] + 0.25 Root_Pi [cytosol]. Root_R_L-ASPARTATE_xc, no gene assigned.
- 0.25 Root_ATP [cytosol] + 0.75 Root_PROTON [cytosol] => 0.25 Root_ADP [cytosol] + Root_PROTON [compartment p] + 0.25 Root_Pi [cytosol]. Root_R_PROTON_cp, no gene assigned.
- 0.25 Root_ATP [cytosol] + Root_PROTON [compartment p] => 0.25 Root_ADP [cytosol] + 1.25 Root_PROTON [cytosol] + 0.25 Root_Pi [cytosol]. Root_R_PROTON_pc, no gene assigned.
- 0.25 Root_ATP [cytosol] + 0.75 Root_PROTON [cytosol] => 0.25 Root_ADP [cytosol] + Root_PROTON [compartment x] + 0.25 Root_Pi [cytosol]. Root_R_PROTON_cx, no gene assigned.
- 0.25 Root_ATP [cytosol] + Root_PROTON [compartment x] => 0.25 Root_ADP [cytosol] + 1.25 Root_PROTON [cytosol] + 0.25 Root_Pi [cytosol]. Root_R_PROTON_xc, no gene assigned.
- 0.25 Root_ATP [cytosol] + 0.75 Root_Pi [cytosol] => 0.25 Root_ADP [cytosol] + 0.25 Root_PROTON [cytosol] + Root_Pi [mitochondrion]. Root_R_Pi_H+_cm, no gene assigned.
- 0.25 Root_ATP [cytosol] + Root_Pi [mitochondrion] => 0.25 Root_ADP [cytosol] + 0.25 Root_PROTON [cytosol] + 1.25 Root_Pi [cytosol]. Root_R_Pi_H+_mc, no gene assigned.
- 0.25 Root_ATP [cytosol] + 0.75 Root_Pi [cytosol] => 0.25 Root_ADP [cytosol] + 0.25 Root_PROTON [cytosol] + Root_Pi [compartment x]. Root_R_Pi_cx, no gene assigned.
- 0.25 Root_ATP [cytosol] + Root_Pi [compartment x] => 0.25 Root_ADP [cytosol] + 0.25 Root_PROTON [cytosol] + 1.25 Root_Pi [cytosol]. Root_R_Pi_xc, no gene assigned.
- 0.25 Root_ATP [cytosol] + Root_GLT [cytosol] => 0.25 Root_ADP [cytosol] + Root_GLT [compartment x] + 0.25 Root_PROTON [cytosol] + 0.25 Root_Pi [cytosol]. Root_R_GLT_cx, no gene assigned.
- 0.25 Root_ATP [cytosol] + Root_GLT [compartment x] => 0.25 Root_ADP [cytosol] + Root_GLT [cytosol] + 0.25 Root_PROTON [cytosol] + 0.25 Root_Pi [cytosol]. Root_R_GLT_xc, no gene assigned.
- 0.25 Root_ATP [cytosol] + Root_MAL [cytosol] => 0.25 Root_ADP [cytosol] + Root_MAL [compartment x] + 0.25 Root_PROTON [cytosol] + 0.25 Root_Pi [cytosol]. Root_R_MAL_cx, no gene assigned.
- 0.25 Root_ATP [cytosol] + Root_MAL [compartment x] => 0.25 Root_ADP [cytosol] + Root_MAL [cytosol] + 0.25 Root_PROTON [cytosol] + 0.25 Root_Pi [cytosol]. Root_R_MAL_xc, no gene assigned.
- Root_FUM [cytosol] + Root_SUC [mitochondrion] <=> Root_FUM [mitochondrion] + Root_SUC [cytosol]. Root_R_SUC_FUM_mc, no gene assigned.
- Root_3-KETOBUTYRATE [cytosol] + 0.25 Root_ATP [cytosol] => Root_3-KETOBUTYRATE [mitochondrion] + 0.25 Root_ADP [cytosol] + 0.25 Root_PROTON [cytosol] + 0.25 Root_Pi [cytosol]. Root_R_2KETOBUTYRYL-TRANS_cm, no gene assigned.
- Root_3-KETOBUTYRATE [mitochondrion] + 0.25 Root_ATP [cytosol] => Root_3-KETOBUTYRATE [cytosol] + 0.25 Root_ADP [cytosol] + 0.25 Root_PROTON [cytosol] + 0.25 Root_Pi [cytosol]. Root_R_2KETOBUTYRYL-TRANS_mc, no gene assigned.
- Root_2-OXOBUTANOATE [cytosol] + 0.25 Root_ATP [cytosol] => Root_2-OXOBUTANOATE [compartment p] + 0.25 Root_ADP [cytosol] + 0.25 Root_PROTON [cytosol] + 0.25 Root_Pi [cytosol]. Root_R_2OXOBUT-TRANS_cp, no gene assigned.
- Root_2-OXOBUTANOATE [compartment p] + 0.25 Root_ATP [cytosol] => Root_2-OXOBUTANOATE [cytosol] + 0.25 Root_ADP [cytosol] + 0.25 Root_PROTON [cytosol] + 0.25 Root_Pi [cytosol]. Root_R_2OXOBUT-TRANS_pc, no gene assigned.
- Root_4-AMINO-BUTYRATE [cytosol] + 0.25 Root_ATP [cytosol] => Root_4-AMINO-BUTYRATE [mitochondrion] + 0.25 Root_ADP [cytosol] + 0.25 Root_PROTON [cytosol] + 0.25 Root_Pi [cytosol]. Root_R_4-AMINO-BUTYRATE_cm, no gene assigned.
- Root_4-AMINO-BUTYRATE [mitochondrion] + 0.25 Root_ATP [cytosol] => Root_4-AMINO-BUTYRATE [cytosol] + 0.25 Root_ADP [cytosol] + 0.25 Root_PROTON [cytosol] + 0.25 Root_Pi [cytosol]. Root_R_4-AMINO-BUTYRATE_mc, no gene assigned.
- Root_5-METHYL-THF [cytosol] + 0.25 Root_ATP [cytosol] => Root_5-METHYL-THF [compartment p] + 0.25 Root_ADP [cytosol] + 0.25 Root_PROTON [cytosol] + 0.25 Root_Pi [cytosol]. Root_R_5-METHYL-THF_cp, no gene assigned.
- Root_5-METHYL-THF [compartment p] + 0.25 Root_ATP [cytosol] => Root_5-METHYL-THF [cytosol] + 0.25 Root_ADP [cytosol] + 0.25 Root_PROTON [cytosol] + 0.25 Root_Pi [cytosol]. Root_R_5-METHYL-THF_pc, no gene assigned.
- Root_ACETALD [cytosol] + 0.25 Root_ATP [cytosol] => Root_ACETALD [mitochondrion] + 0.25 Root_ADP [cytosol] + 0.25 Root_PROTON [cytosol] + 0.25 Root_Pi [cytosol]. Root_R_ACETALD_cm, no gene assigned.
- Root_ACETALD [mitochondrion] + 0.25 Root_ATP [cytosol] => Root_ACETALD [cytosol] + 0.25 Root_ADP [cytosol] + 0.25 Root_PROTON [cytosol] + 0.25 Root_Pi [cytosol]. Root_R_ACETALD_mc, no gene assigned.

Subsystem: Transport